# 2-Oxocarboxylic acid metabolism - Megamonas funiformis
KEGG pathway mfun01210
Organism: Megamonas funiformis (Prokaryotes > Bacteria > other Bacillota > Megamonas)
Genes are placed on KEGG's reference pathway by orthology. The organism may not use every step.
Class: Pathway map

## Valine/isoleucine biosynthesis, pyruvate => valine / 2-oxobutanoate => isoleucine (module M00019, complete in this genome)
1. Pyruvate => (S)-2-Acetolactate. (S)-2-Acetolactate + CO2 <=> 2 Pyruvate (R00226, EC 2.2.1.6). Catalysed by acetolactate synthase I/II/III large subunit: ilvB (GXM21_09060); acetolactate synthase I/III small subunit: ilvN (GXM21_09065).
2. (S)-2-Acetolactate <=> 3-Hydroxy-3-methyl-2-oxobutanoic acid (R05071, EC 1.1.1.86). Catalysed by ketol-acid reductoisomerase: ilvC (GXM21_09055).
3. 3-Hydroxy-3-methyl-2-oxobutanoic acid => (R)-2,3-Dihydroxy-3-methylbutanoate. (R)-2,3-Dihydroxy-3-methylbutanoate + NADP+ <=> 3-Hydroxy-3-methyl-2-oxobutanoic acid + NADPH + H+ (R04440, EC 1.1.1.86). Catalysed by ketol-acid reductoisomerase: ilvC.
Alternative to steps 2-3: (S)-2-Acetolactate => (R)-2,3-Dihydroxy-3-methylbutanoate. (R)-2,3-Dihydroxy-3-methylbutanoate + NADP+ <=> (S)-2-Acetolactate + NADPH + H+ (R04439, EC 1.1.1.86). Catalysed by ketol-acid reductoisomerase: ilvC.
4. (R)-2,3-Dihydroxy-3-methylbutanoate => 3-Methyl-2-oxobutanoic acid. (R)-2,3-Dihydroxy-3-methylbutanoate <=> 3-Methyl-2-oxobutanoic acid + H2O (R04441, EC 4.2.1.9). Catalysed by dihydroxy-acid dehydratase: ilvD (GXM21_11435).
5. 3-Methyl-2-oxobutanoic acid <=> L-Valine. L-Valine + 2-Oxoglutarate <=> 3-Methyl-2-oxobutanoic acid + L-Glutamate (R01214, EC 2.6.1.42). Catalysed by branched-chain amino acid aminotransferase: GXM21_03220.
6. New starting compound: 2-Oxobutanoate => (S)-2-Aceto-2-hydroxybutanoate. Pyruvate + 2-Oxobutanoate <=> (S)-2-Aceto-2-hydroxybutanoate + CO2 (R08648, EC 2.2.1.6). Catalysed by acetolactate synthase I/II/III large subunit: ilvB; acetolactate synthase I/III small subunit: ilvN.
7. (S)-2-Aceto-2-hydroxybutanoate <=> (R)-3-Hydroxy-3-methyl-2-oxopentanoate (R05069, EC 1.1.1.86). Catalysed by ketol-acid reductoisomerase: ilvC.
8. (R)-3-Hydroxy-3-methyl-2-oxopentanoate => (R)-2,3-Dihydroxy-3-methylpentanoate. (R)-2,3-Dihydroxy-3-methylpentanoate + NADP+ <=> (R)-3-Hydroxy-3-methyl-2-oxopentanoate + NADPH + H+ (R05068, EC 1.1.1.86). Catalysed by ketol-acid reductoisomerase: ilvC.
9. (R)-2,3-Dihydroxy-3-methylpentanoate => (S)-3-Methyl-2-oxopentanoic acid. (R)-2,3-Dihydroxy-3-methylpentanoate <=> (S)-3-Methyl-2-oxopentanoic acid + H2O (R05070, EC 4.2.1.9). Catalysed by dihydroxy-acid dehydratase: ilvD.
10. (S)-3-Methyl-2-oxopentanoic acid <=> L-Isoleucine. L-Isoleucine + 2-Oxoglutarate <=> (S)-3-Methyl-2-oxopentanoic acid + L-Glutamate (R02199, EC 2.6.1.42). Catalysed by branched-chain amino acid aminotransferase: GXM21_03220.

## Ornithine biosynthesis, glutamate => ornithine (module M00028, complete in this genome)
1. L-Glutamate => N-Acetyl-L-glutamate. Acetyl-CoA + L-Glutamate <=> CoA + N-Acetyl-L-glutamate (R00259, EC 2.3.1.1). Catalysed by amino-acid N-acetyltransferase: GXM21_05385; glutamate N-acetyltransferase / amino-acid N-acetyltransferase: argJ (GXM21_01860).
2. N-Acetyl-L-glutamate => N-Acetyl-L-glutamate 5-phosphate. ATP + N-Acetyl-L-glutamate <=> ADP + N-Acetyl-L-glutamate 5-phosphate (R02649, EC 2.7.2.8). Catalysed by acetylglutamate kinase: argB (GXM21_01855).
3. N-Acetyl-L-glutamate 5-phosphate => N-Acetyl-L-glutamate 5-semialdehyde. N-Acetyl-L-glutamate 5-semialdehyde + Orthophosphate + NADP+ <=> N-Acetyl-L-glutamate 5-phosphate + NADPH + H+ (R03443, EC 1.2.1.38). Catalysed by N-acetyl-gamma-glutamyl-phosphate reductase: GXM21_01865.
4. N-Acetyl-L-glutamate 5-semialdehyde => N-Acetylornithine. N-Acetylornithine + 2-Oxoglutarate <=> N-Acetyl-L-glutamate 5-semialdehyde + L-Glutamate (R02283, EC 2.6.1.11). Catalysed by acetylornithine/N-succinyldiaminopimelate aminotransferase: GXM21_01850.
5. N-Acetylornithine => L-Ornithine. N-Acetylornithine + L-Glutamate <=> L-Ornithine + N-Acetyl-L-glutamate (R02282, EC 2.3.1.35). Catalysed by glutamate N-acetyltransferase / amino-acid N-acetyltransferase: argJ.

## Citrate cycle, first carbon oxidation, oxaloacetate => 2-oxoglutarate (module M00010, complete in this genome)
1. Oxaloacetate + Acetyl-CoA => Citrate. Citrate + CoA <=> Acetyl-CoA + H2O + Oxaloacetate (R00351, EC 2.3.3.1). Catalysed by citrate synthase: GXM21_00695.
2. Citrate => Isocitrate. Citrate <=> cis-Aconitate + H2O (R01325, EC 4.2.1.3). Catalysed by aconitate hydratase: GXM21_00700. Then: Isocitrate <=> cis-Aconitate + H2O (R01900, EC 4.2.1.3). Catalysed by aconitate hydratase: GXM21_00700. Alternatively: Citrate <=> Isocitrate (R01324, EC 4.2.1.3). Catalysed by aconitate hydratase: GXM21_00700.
3. Isocitrate => 2-Oxoglutarate. Isocitrate + NAD+ <=> 2-Oxoglutarate + CO2 + NADH + H+ (R00709, EC 1.1.1.41). Catalysed by isocitrate dehydrogenase (NAD+): GXM21_00690.

## Leucine biosynthesis, 2-oxoisovalerate => 2-oxoisocaproate (module M00432, complete in this genome)
1. 3-Methyl-2-oxobutanoic acid + Acetyl-CoA => alpha-Isopropylmalate. alpha-Isopropylmalate + CoA <=> Acetyl-CoA + 3-Methyl-2-oxobutanoic acid + H2O (R01213, EC 2.3.3.13). Catalysed by 2-isopropylmalate synthase: GXM21_11440.
2. alpha-Isopropylmalate => (2R,3S)-3-Isopropylmalate. alpha-Isopropylmalate <=> 2-Isopropylmaleate + H2O (R03968, EC 4.2.1.33). Catalysed by 3-isopropylmalate/(R)-2-methylmalate dehydratase large subunit: leuC (GXM21_11450); 3-isopropylmalate/(R)-2-methylmalate dehydratase small subunit: GXM21_11455. Then: (2R,3S)-3-Isopropylmalate <=> 2-Isopropylmaleate + H2O (R04001, EC 4.2.1.33). Catalysed by 3-isopropylmalate/(R)-2-methylmalate dehydratase large subunit: leuC; 3-isopropylmalate/(R)-2-methylmalate dehydratase small subunit: GXM21_11455.
3. (2R,3S)-3-Isopropylmalate => 4-Methyl-2-oxopentanoate. (2R,3S)-3-Isopropylmalate + NAD+ <=> (2S)-2-Isopropyl-3-oxosuccinate + NADH + H+ (R04426, EC 1.1.1.85). Catalysed by 3-isopropylmalate dehydrogenase: leuB (GXM21_11460). Then: 4-Methyl-2-oxopentanoate + CO2 <=> (2S)-2-Isopropyl-3-oxosuccinate (R01652). Non-enzymatic.

## Pyruvate oxidation, pyruvate => acetyl-CoA (module M00307, complete in this genome)
1. Pyruvate + Thiamin diphosphate => 2-(alpha-Hydroxyethyl)thiamine diphosphate. Pyruvate + Thiamin diphosphate <=> 2-(alpha-Hydroxyethyl)thiamine diphosphate + CO2 (R00014, EC 2.2.1.6). Catalysed by acetolactate synthase I/II/III large subunit: ilvB; acetolactate synthase I/III small subunit: ilvN.
2. 2-(alpha-Hydroxyethyl)thiamine diphosphate + Enzyme N6-(lipoyl)lysine => [Dihydrolipoyllysine-residue acetyltransferase] S-acetyldihydrolipoyllysine + Thiamin diphosphate. Reaction R03270. No gene is listed for this step.
3. [Dihydrolipoyllysine-residue acetyltransferase] S-acetyldihydrolipoyllysine => Acetyl-CoA + Enzyme N6-(dihydrolipoyl)lysine. Reaction R02569. No gene is listed for this step.
Alternative to steps 1-3: Pyruvate => Acetyl-CoA. Pyruvate + CoA + NAD+ <=> Acetyl-CoA + CO2 + NADH + H+ (R00209, EC 1.2.1.104). Catalysed by dihydrolipoyl dehydrogenase: lpdA (GXM21_00845). Alternatively: 2 Reduced ferredoxin + Acetyl-CoA + CO2 + 2 H+ <=> 2 Oxidized ferredoxin + Pyruvate + CoA (R01196, EC 1.2.7.1, 1.2.7.11). Catalysed by 2-oxoglutarate/2-oxoacid ferredoxin oxidoreductase subunit alpha: GXM21_12330; 2-oxoglutarate/2-oxoacid ferredoxin oxidoreductase subunit beta: GXM21_12335; pyruvate-ferredoxin/flavodoxin oxidoreductase: nifJ (GXM21_05110). Alternatively: Pyruvate + CoA + Oxidized flavodoxin <=> Acetyl-CoA + CO2 + Reduced flavodoxin (R10866, EC 1.2.8.1). Catalysed by pyruvate-ferredoxin/flavodoxin oxidoreductase: nifJ.
4. Enzyme N6-(dihydrolipoyl)lysine => Enzyme N6-(lipoyl)lysine. Enzyme N6-(dihydrolipoyl)lysine + NAD+ <=> Enzyme N6-(lipoyl)lysine + NADH + H+ (R07618, EC 1.8.1.4). Catalysed by dihydrolipoyl dehydrogenase: lpdA.

## Isoleucine biosynthesis, pyruvate => 2-oxobutanoate (module M00535, partly present)
1. Pyruvate => (R)-2-Methylmalate. Reaction R07399. No gene is listed for this step.
2. (R)-2-Methylmalate => 2-Methylmaleate. (R)-2-Methylmalate <=> 2-Methylmaleate + H2O (R03896, EC 4.2.1.35). Catalysed by 3-isopropylmalate/(R)-2-methylmalate dehydratase large subunit: leuC; 3-isopropylmalate/(R)-2-methylmalate dehydratase small subunit: GXM21_11455.
3. 2-Methylmaleate => D-erythro-3-Methylmalate. 2-Methylmaleate + H2O <=> D-erythro-3-Methylmalate (R03898, EC 4.2.1.35). Catalysed by 3-isopropylmalate/(R)-2-methylmalate dehydratase large subunit: leuC; 3-isopropylmalate/(R)-2-methylmalate dehydratase small subunit: GXM21_11455.
4. D-erythro-3-Methylmalate => 2-Oxobutanoate. 2-Oxobutanoate + CO2 + NADH + H+ <=> D-erythro-3-Methylmalate + NAD+ (R00994, EC 1.1.1.85). Catalysed by 3-isopropylmalate dehydrogenase: leuB.

## Further reactions
L-Aspartate => 4-Phospho-L-aspartate. ATP + L-Aspartate <=> ADP + 4-Phospho-L-aspartate (R00480, EC 2.7.2.4). Catalysed by aspartate kinase: GXM21_06665.
4-Phospho-L-aspartate => L-Aspartate 4-semialdehyde. L-Aspartate 4-semialdehyde + Orthophosphate + NADP+ <=> 4-Phospho-L-aspartate + NADPH + H+ (R02291, EC 1.2.1.11). Catalysed by aspartate-semialdehyde dehydrogenase: GXM21_03275.
Links 2-Oxoglutarate + L-Phenylalanine and L-Glutamate + Phenylpyruvate. L-Phenylalanine + 2-Oxoglutarate <=> Phenylpyruvate + L-Glutamate (R00694, EC 2.6.1.1). Catalysed by aspartate aminotransferase: GXM21_09470.
Links 2-Oxoglutarate + L-Tyrosine and L-Glutamate + 3-(4-Hydroxyphenyl)pyruvate. L-Tyrosine + 2-Oxoglutarate <=> 3-(4-Hydroxyphenyl)pyruvate + L-Glutamate (R00734, EC 2.6.1.1). Catalysed by aspartate aminotransferase: GXM21_09470.
2-Oxoglutarate => Succinyl-CoA. 2 Reduced ferredoxin + Succinyl-CoA + CO2 + 2 H+ <=> 2 Oxidized ferredoxin + 2-Oxoglutarate + CoA (R01197, EC 1.2.7.11, 1.2.7.3). Catalysed by 2-oxoglutarate/2-oxoacid ferredoxin oxidoreductase subunit alpha: GXM21_12330; 2-oxoglutarate/2-oxoacid ferredoxin oxidoreductase subunit beta: GXM21_12335; 2-oxoglutarate ferredoxin oxidoreductase subunit delta: GXM21_12325; 2-oxoglutarate ferredoxin oxidoreductase subunit gamma: GXM21_12340.
2-Oxoglutarate => Succinyl-CoA. 2-Oxoglutarate + CoA + NAD+ <=> Succinyl-CoA + CO2 + NADH + H+ (R08549, EC 1.2.1.105). Catalysed by dihydrolipoyl dehydrogenase: lpdA.
2-Oxoadipate => Glutaryl-CoA. 2-Oxoadipate + CoA + NAD+ <=> Glutaryl-CoA + CO2 + NADH + H+ (R01933, EC 1.2.1.-). Catalysed by dihydrolipoyl dehydrogenase: lpdA.
3-Methyl-2-oxobutanoic acid => 2-Methylpropanoyl-CoA. 3-Methyl-2-oxobutanoic acid + CoA + NAD+ <=> 2-Methylpropanoyl-CoA + CO2 + NADH + H+ (R01210, EC 1.2.1.25). Catalysed by dihydrolipoyl dehydrogenase: lpdA.
2-Oxobutanoate <=> (S)-2-Aminobutanoate. (S)-2-Aminobutanoate + 2-Oxoglutarate <=> 2-Oxobutanoate + L-Glutamate (R10991, EC 2.6.1.42). Catalysed by branched-chain amino acid aminotransferase: GXM21_03220.
(S)-3-Methyl-2-oxopentanoic acid => (S)-2-Methylbutanoyl-CoA. (S)-3-Methyl-2-oxopentanoic acid + CoA + NAD+ <=> (S)-2-Methylbutanoyl-CoA + CO2 + NADH + H+ (R03171, EC 1.2.1.25). Catalysed by dihydrolipoyl dehydrogenase: lpdA.
Oxaloacetate <=> L-Aspartate. L-Aspartate + 2-Oxoglutarate <=> Oxaloacetate + L-Glutamate (R00355, EC 2.6.1.1). Catalysed by aspartate aminotransferase: GXM21_09470.
alpha-Isopropylmalate => (2R,3S)-3-Isopropylmalate. (2R,3S)-3-Isopropylmalate <=> alpha-Isopropylmalate (R10170, EC 4.2.1.33). Catalysed by 3-isopropylmalate/(R)-2-methylmalate dehydratase large subunit: leuC; 3-isopropylmalate/(R)-2-methylmalate dehydratase small subunit: GXM21_11455.
(2R,3S)-3-Isopropylmalate => 4-Methyl-2-oxopentanoate. (2R,3S)-3-Isopropylmalate + NAD+ <=> 4-Methyl-2-oxopentanoate + CO2 + NADH + H+ (R10052, EC 1.1.1.85). Catalysed by 3-isopropylmalate dehydrogenase: leuB.
4-Methyl-2-oxopentanoate <=> L-Leucine. L-Leucine + 2-Oxoglutarate <=> 4-Methyl-2-oxopentanoate + L-Glutamate (R01090, EC 2.6.1.42). Catalysed by branched-chain amino acid aminotransferase: GXM21_03220.
4-Methyl-2-oxopentanoate => 3-Methylbutanoyl-CoA. 4-Methyl-2-oxopentanoate + CoA + NAD+ <=> 3-Methylbutanoyl-CoA + CO2 + NADH + H+ (R01651, EC 1.2.1.25). Catalysed by dihydrolipoyl dehydrogenase: lpdA.
2-(2'-Methylthio)ethylmalic acid <=> 3-(2'-Methylthio)ethylmalic acid (R08620, EC 4.2.1.170). Catalysed by 3-isopropylmalate/(R)-2-methylmalate dehydratase large subunit: leuC.
Links 2-Oxo-5-methylthiopentanoic acid and Homomethionine. 2-Oxo-5-methylthiopentanoic acid + L-Amino acid <=> Homomethionine + 2-Oxo acid (R08622, EC 2.6.1.-). Catalysed by branched-chain amino acid aminotransferase: GXM21_03220.
2-(3'-Methylthio)propylmalic acid <=> 3-(3'-Methylthio)propylmalic acid (R08624, EC 4.2.1.170). Catalysed by 3-isopropylmalate/(R)-2-methylmalate dehydratase large subunit: leuC.
Links 2-Oxo-6-methylthiohexanoic acid and Dihomomethionine. 2-Oxo-6-methylthiohexanoic acid + L-Amino acid <=> Dihomomethionine + 2-Oxo acid (R08626, EC 2.6.1.-). Catalysed by branched-chain amino acid aminotransferase: GXM21_03220.
2-(4'-Methylthio)butylmalic acid <=> 3-(4'-Methylthio)butylmalic acid (R08628, EC 4.2.1.170). Catalysed by 3-isopropylmalate/(R)-2-methylmalate dehydratase large subunit: leuC.
2-(5'-Methylthio)pentylmalic acid <=> 3-(5'-Methylthio)pentylmalic acid (R08634, EC 4.2.1.170). Catalysed by 3-isopropylmalate/(R)-2-methylmalate dehydratase large subunit: leuC.
2-(6'-Methylthio)hexylmalic acid <=> 3-(6'-Methylthio)hexylmalic acid (R08641, EC 4.2.1.170). Catalysed by 3-isopropylmalate/(R)-2-methylmalate dehydratase large subunit: leuC.
2-(7'-Methylthio)heptylmalic acid <=> 3-(7'-Methylthio)heptylmalic acid (R08645, EC 4.2.1.170). Catalysed by 3-isopropylmalate/(R)-2-methylmalate dehydratase large subunit: leuC.

## Modules complete in this genome
Valine/isoleucine biosynthesis, pyruvate => valine / 2-oxobutanoate => isoleucine (M00019)
Ornithine biosynthesis, glutamate => ornithine (M00028)
Citrate cycle, first carbon oxidation, oxaloacetate => 2-oxoglutarate (M00010)
Citrate cycle, second carbon oxidation, 2-oxoglutarate => oxaloacetate (M00011)
Leucine biosynthesis, 2-oxoisovalerate => 2-oxoisocaproate (M00432)
Pyruvate oxidation, pyruvate => acetyl-CoA (M00307)
